A KEGG organism pathway
Organism: Oerskovia sp. KBS0722 (Prokaryotes > Bacteria > Actinomycetota > Oerskovia)
Projected from a reference pathway through KEGG orthologs, so not all of it need apply to this organism.

Reaction sequence 1 (genes listed for only part of it):
Step 1: Sulfate => Adenylyl sulfate. ATP + Sulfate <=> Diphosphate + Adenylyl sulfate (R00529, EC 2.7.7.4). Catalysed by sulfate adenylyltransferase subunit 1: FFI11_009070; sulfate adenylyltransferase subunit 2: cysD (FFI11_009075).
Step 2: Adenylyl sulfate => 3'-Phosphoadenylyl sulfate. Reaction R00509. No gene is listed for this step.
Step 3: 3'-Phosphoadenylyl sulfate => Sulfite. Thioredoxin + 3'-Phosphoadenylyl sulfate <=> Thioredoxin disulfide + Sulfite + Adenosine 3',5'-bisphosphate (R02021, EC 1.8.4.8). Catalysed by phosphoadenosine phosphosulfate reductase: FFI11_009080.
Step 4: Sulfite => Hydrogen sulfide. Hydrogen sulfide + 6 Oxidized ferredoxin + 3 H2O <=> Sulfite + 6 Reduced ferredoxin + 6 H+ (R00859, EC 1.8.7.1). Catalysed by sulfite reductase (ferredoxin): FFI11_009085.

Further reactions:
* Hydrogen sulfide => L-Cysteine. O-Acetyl-L-serine + Hydrogen sulfide <=> L-Cysteine + Acetate (R00897, EC 2.5.1.47). Catalysed by cysteine synthase: cysK (FFI11_010810).

The pathway described above: Sulfur cycle - Oerskovia sp. KBS0722
KEGG pathway oek01320
Class: Pathway map

Modules complete in this genome:
* Cysteine biosynthesis, serine => cysteine (M00021)
